A KEGG organism pathway
Organism: Endozoicomonas sp. GU-1 (Prokaryotes > Bacteria > other Gammaproteobacteria > Endozoicomonas)
Derived from the reference map by orthology, which does not show that the pathway is active here.
Only part of this genome's gene assignments is listed here.

Reactions
  1-Hydroxymethylnaphthalene => 1-Naphthaldehyde. 1-Hydroxymethylnaphthalene + NAD+ <=> 1-Naphthaldehyde + NADH + H+ (R06917, EC 1.1.1.1). Catalysed by S-(hydroxymethyl)glutathione dehydrogenase / alcohol dehydrogenase: O2T12_11645; acetaldehyde dehydrogenase / alcohol dehydrogenase: adhE (O2T12_19865); alcohol dehydrogenase, propanol-preferring: adhP (O2T12_06715); alcohol dehydrogenase: O2T12_24395.
  (2-Naphthyl)methanol => 2-Naphthaldehyde. (2-Naphthyl)methanol + NAD+ <=> 2-Naphthaldehyde + NADH + H+ (R06927, EC 1.1.1.1). Catalysed by S-(hydroxymethyl)glutathione dehydrogenase / alcohol dehydrogenase: O2T12_11645; acetaldehyde dehydrogenase / alcohol dehydrogenase: adhE; alcohol dehydrogenase, propanol-preferring: adhP; alcohol dehydrogenase: O2T12_24395.

The pathway described above: Naphthalene degradation - Endozoicomonas sp. GU-1
KEGG pathway eng00626
Class: Metabolism > Xenobiotics biodegradation and metabolism
